Aminosugar metabolism in Streptococcus pneumoniae GA56113
Subsystem of AGORA2 Streptococcus pneumoniae GA56113, a genome-scale metabolic model of Streptococcus pneumoniae GA56113, version 2.01. It holds 14 reactions and 16 genes.

1. N-Acetylneuraminate lyase (ACNML), EC 4.1.3.3
   N-acetylneuraminate -> N-acetyl-D-mannosamine + Pyruvate  (cytosol)
   Genes: CN22_RS11385

2. N-Acetyl-D-Mannosamine Kinase (AMANK), EC 2.7.1.60
   N-acetyl-D-mannosamine + ATP -> N-acetyl-D-mannosamine 6-phosphate(2-) + ADP + H+  (cytosol)
   Genes: CN22_RS13770 or CN22_RS11380

3. N-acetylmannosamine 6-phosphate epimerase (AMANAPEr), EC 5.1.3.9
   N-acetyl-D-mannosamine 6-phosphate(2-) <-> N-acetyl-D-glucosamine 6-phosphate(2-)  (cytosol)
   Genes: CN22_RS11425

4. N-Acetylglucosamine-6-Phosphate Deacetylase (AGDC), EC 3.5.1.25
   N-acetyl-D-glucosamine 6-phosphate(2-) + H2O -> Acetate + D-Glucosamine 6-phosphate  (cytosol)
   Genes: CN22_RS13270

5. Glucosamine-6-Phosphate Deaminase (G6PDA), EC 3.5.99.6
   D-Glucosamine 6-phosphate + H2O -> D-Fructose 6-phosphate + Ammonium  (cytosol)
   Genes: CN22_RS09985

6. Glutamine-Fructose-6-Phosphate Transaminase (GF6PTA), EC 2.6.1.16
   D-Fructose 6-phosphate + L-glutamine -> D-Glucosamine 6-phosphate + L-glutamate  (cytosol)
   Genes: 1105116.3.268.peg

7. UDP-N-acetyl-D-glucosamine 2-epimerase (Hydrolysis) (UAG2EMA), EC 3.2.1.183, 5.1.3.14, 5.1.3.7
   H2O + UDP-N-acetyl-alpha-D-glucosamine(2-) <-> N-acetyl-D-mannosamine + H+ + UDP  (cytosol)
   Genes: CN22_RS05240

8. Hexosaminidase (AHEXASE3), EC 3.2.1.52
   N,N-diacetylchitobiose + H2O <-> 2 N-acetyl-D-glucosamine  (cytosol)
   Genes: CN22_RS03895

9. CMP Sialic Acid Synthase (CMPSAS), EC 2.7.7.43
   N-acetylneuraminate + CTP -> CMP-N-acetyl-beta-neuraminate(2-) + Diphosphate  (cytosol)
   Genes: CN22_RS10145

10. UDP-N-Acetylglucosamine Diphosphorylase (UAGDP), EC 2.7.7.23
   N-Acetyl-D-glucosamine 1-phosphate + H+ + UTP -> Diphosphate + UDP-N-acetyl-alpha-D-glucosamine(2-)  (cytosol)
   Genes: 1105116.3.995_5_4.peg

11. UDP-N-acetylglucosamine 2-epimerase (UAG2E), EC 5.1.3.14
   UDP-N-acetyl-alpha-D-glucosamine(2-) <-> UDP-N-acetyl-D-mannosamine  (cytosol)
   Genes: CN22_RS05240

12. beta-1,4-N-acetylmannosaminyltransferase (UACMAMAT), EC 2.4.1.187
   UDP-N-acetyl-D-mannosamine + Undecaprenyl diphospho N-acetyl-glucosamine <-> N-Acetyl-beta-D-mannosaminyl-1,4-N-acetyl-D- glucosaminyldiphosphoundecaprenol + H+ + UDP  (cytosol)
   Genes: CN22_RS05230

13. UDP-N-Acetylglucosamine 4-Epimerase (UAG4E), EC 5.1.3.7
   UDP-N-acetyl-alpha-D-glucosamine(2-) <-> UDP-N-acetyl-D-galactosamine(2-)  (cytosol)
   Genes: CN22_RS12245 or CN22_RS11110

14. UDP-N-acetylglucosamine 1-carboxyvinyltransferase (EC 2.5.1.7) (UAGCVT_r)
   Phosphoenolpyruvate + UDP-N-acetyl-alpha-D-glucosamine(2-) <-> phosphate + UDP-N-acetyl-3-O-(1-carboxyvinyl)-D-glucosamine  (cytosol)
   Genes: CN22_RS12755 or CN22_RS08705

Genes: CN22_RS11385, CN22_RS13270, CN22_RS03895, CN22_RS11425, CN22_RS13770, CN22_RS11380, CN22_RS10145, CN22_RS09985, 1105116.3.268.peg, CN22_RS05230, CN22_RS05240, CN22_RS12245, CN22_RS11110, CN22_RS12755, CN22_RS08705, 1105116.3.995_5_4.peg